Pathway: Glycine, serine and threonine metabolism - Corynebacterium pseudotuberculosis 3/99-5
KEGG pathway cpl00260
Organism: Corynebacterium pseudotuberculosis 3/99-5 (Prokaryotes > Bacteria > Actinomycetota > Corynebacterium)
Projected from a reference pathway through KEGG orthologs, so not all of it need apply to this organism.
Class: Metabolism > Amino acid metabolism

[Threonine biosynthesis, aspartate => homoserine => threonine (module M00018, complete in this genome)]
1. L-Aspartate => 4-Phospho-L-aspartate. ATP + L-Aspartate <=> ADP + 4-Phospho-L-aspartate (R00480, EC 2.7.2.4). Catalysed by aspartate kinase: lysC (Cp3995_0172).
2. 4-Phospho-L-aspartate => L-Aspartate 4-semialdehyde. L-Aspartate 4-semialdehyde + Orthophosphate + NADP+ <=> 4-Phospho-L-aspartate + NADPH + H+ (R02291, EC 1.2.1.11). Catalysed by aspartate-semialdehyde dehydrogenase: asd (Cp3995_0175).
3. L-Aspartate 4-semialdehyde <=> L-Homoserine. L-Homoserine + NAD+ <=> L-Aspartate 4-semialdehyde + NADH + H+ (R01773, EC 1.1.1.3). Catalysed by homoserine dehydrogenase: thrA (Cp3995_0846). Alternatively: L-Homoserine + NADP+ <=> L-Aspartate 4-semialdehyde + NADPH + H+ (R01775, EC 1.1.1.3). Catalysed by homoserine dehydrogenase: thrA.
4. L-Homoserine => O-Phospho-L-homoserine. ATP + L-Homoserine <=> ADP + O-Phospho-L-homoserine (R01771, EC 2.7.1.39). Catalysed by homoserine kinase: thrB (Cp3995_0847).
5. O-Phospho-L-homoserine => L-Threonine. O-Phospho-L-homoserine + H2O <=> L-Threonine + Orthophosphate (R01466, EC 4.2.3.1). Catalysed by threonine synthase: thrC (Cp3995_1519).

[Serine biosynthesis, glycerate-3P => serine (module M00020, complete in this genome)]
1. 3-Phospho-D-glycerate <=> 3-Phosphonooxypyruvate. 3-Phospho-D-glycerate + NAD+ <=> 3-Phosphonooxypyruvate + NADH + H+ (R01513, EC 1.1.1.95). Catalysed by D-3-phosphoglycerate dehydrogenase / 2-oxoglutarate reductase: serA (Cp3995_0910).
2. 3-Phosphonooxypyruvate <=> O-Phospho-L-serine. O-Phospho-L-serine + 2-Oxoglutarate <=> 3-Phosphonooxypyruvate + L-Glutamate (R04173, EC 2.6.1.52). Catalysed by phosphoserine aminotransferase: serC (Cp3995_0613).
3. O-Phospho-L-serine => L-Serine. O-Phospho-L-serine + H2O <=> L-Serine + Orthophosphate (R00582, EC 3.1.3.3). Catalysed by phosphoserine phosphatase: serB (Cp3995_1708).

[Betaine biosynthesis, choline => betaine (module M00555, complete in this genome)]
1. Choline => Betaine aldehyde. Choline + Acceptor <=> Betaine aldehyde + Reduced acceptor (R01025, EC 1.1.99.1). Catalysed by choline dehydrogenase: betA (Cp3995_1832).
2. Betaine aldehyde => Betaine. Betaine aldehyde + NAD+ + H2O <=> Betaine + NADH + 2 H+ (R02565, EC 1.2.1.8). Catalysed by betaine-aldehyde dehydrogenase: gbsA (Cp3995_1830). Alternatively: Betaine aldehyde + NADP+ + H2O <=> Betaine + NADPH + 2 H+ (R02566, EC 1.2.1.8). Catalysed by betaine-aldehyde dehydrogenase: gbsA.

[Glycine cleavage system (module M00621, complete in this genome)]
1. Glycine + Lipoylprotein <=> [Protein]-S8-aminomethyldihydrolipoyllysine + CO2 (R03425, EC 1.4.4.2). Catalysed by glycine cleavage system P protein (glycine dehydrogenase): gcvP (Cp3995_1476).
2. [Protein]-S8-aminomethyldihydrolipoyllysine + Tetrahydrofolate <=> Dihydrolipoylprotein + 5,10-Methylenetetrahydrofolate + Ammonia (R04125, EC 2.1.2.10). Catalysed by glycine cleavage system T protein (aminomethyltransferase): gcvT (Cp3995_1477).
3. Dihydrolipoylprotein => Lipoylprotein. Dihydrolipoylprotein + NAD+ <=> Lipoylprotein + NADH + H+ (R03815, EC 1.8.1.4). Catalysed by dihydrolipoyl dehydrogenase: lpd (Cp3995_0242).
4. From the substrate of step 2: Glycine + Tetrahydrofolate => Ammonia + 5,10-Methylenetetrahydrofolate. Glycine + Tetrahydrofolate + NAD+ <=> 5,10-Methylenetetrahydrofolate + Ammonia + CO2 + NADH + H+ (R01221, EC 1.4.1.27). Catalysed by glycine cleavage system P protein (glycine dehydrogenase): gcvP; dihydrolipoyl dehydrogenase: lpd; glycine cleavage system T protein (aminomethyltransferase): gcvT; glycine cleavage system H protein: gcvH (Cp3995_1478).

[Further reactions]
  Glycine <=> L-Serine. 5,10-Methylenetetrahydrofolate + Glycine + H2O <=> Tetrahydrofolate + L-Serine (R00945, EC 2.1.2.1). Catalysed by glycine hydroxymethyltransferase: glyA (Cp3995_0740).
  L-Serine => Pyruvate. L-Serine <=> Pyruvate + Ammonia (R00220, EC 4.3.1.17, 4.3.1.19). Catalysed by L-serine dehydratase: sdaA (Cp3995_0369), sdaB (Cp3995_1182); threonine dehydratase: ilvA (Cp3995_1411).
  L-Serine + L-Homocysteine => L-Cystathionine. L-Serine + L-Homocysteine <=> L-Cystathionine + H2O (R01290, EC 4.2.1.22). Catalysed by cystathionine beta-synthase: cbs (Cp3995_0630).
  L-Threonine => 2-Oxobutanoate. L-Threonine <=> 2-Oxobutanoate + Ammonia (R00996, EC 4.3.1.19). Catalysed by threonine dehydratase: ilvA.
  L-Serine => L-Cysteine. L-Serine + Hydrogen sulfide <=> L-Cysteine + H2O (R00891, EC 4.2.1.22). Catalysed by cystathionine beta-synthase: cbs.
  L-Serine => L-Tryptophan. L-Serine + Indoleglycerol phosphate <=> L-Tryptophan + D-Glyceraldehyde 3-phosphate + H2O (R02722, EC 4.2.1.20). Catalysed by tryptophan synthase alpha chain: trpA (Cp3995_2154); tryptophan synthase beta chain: trpB (Cp3995_2153).
  D-Glycerate => 2-Phospho-D-glycerate. D-Glycerate + ATP <=> 2-Phospho-D-glycerate + ADP (R08572, EC 2.7.1.165). Catalysed by glycerate 2-kinase: glxK (Cp3995_1378).
  2-Phospho-D-glycerate <=> 3-Phospho-D-glycerate (R01518, EC 5.4.2.11). Catalysed by 2,3-bisphosphoglycerate-dependent phosphoglycerate mutase: gpmA (Cp3995_0260).

[Modules complete in this genome]
  Serine biosynthesis, glycerate-3P => serine (M00020)
  Threonine biosynthesis, aspartate => homoserine => threonine (M00018)
  Betaine biosynthesis, choline => betaine (M00555)
  Glycine cleavage system (M00621)
